Model Exported from COBRA Toolbox (pkocabas80/iPichia2): Fatty Acid Biosynthesis
Organism: Komagataella phaffii GS115
147 reactions and 17 genes.

1. fatty-acid--CoA ligase (n-C26:0)
   ATP + CoA + hexacosanoate => diphosphate + AMP + hexacosanoyl-coa  (cytosol)

2. fatty-acid--CoA ligase (octadecanoate)
   CoA + ATP + octadecanoate => diphosphate + AMP + stearoyl-coa  (peroxisome)
   Genes: PAS_chr4_0352 or PAS_chr1-4_0080

3. fatty-acid--CoA ligase
   ATP + CoA + tetracosanoate => diphosphate + AMP + tetracosanoyl-coa  (cytosol)

4. tetracosanoyl-CoA:malonyl-CoA C-acyltransferase
   malonyl-coa + tetracosanoyl-coa => CO2 + CoA + 3-oxohexacosyl-coa  (cytosol)

5. 3-hexacosanoyl-CoA reductase
   h+ + NADPH + 3-oxohexacosyl-coa => NADP+ + (s)-3-hydroxyhexacosyl-coa  (cytosol)

6. 3-Hydroxyhexacosanoyl-CoA dehydrogenase
   (s)-3-hydroxyhexacosyl-coa => H2O + trans-hexacosa-2-enoyl-coa  (cytosol)

7. (2E)-hexacosanoyl-CoA reductase
   h+ + NADPH + trans-hexacosa-2-enoyl-coa => NADP+ + hexacosanoyl-coa  (cytosol)

8. fatty-acid--CoA ligase (n-C24:0), peroxisomal
   CoA + ATP + tetracosanoate => diphosphate + AMP + tetracosanoyl-coa  (peroxisome)
   Genes: PAS_chr1-4_0080 or PAS_chr4_0352

9. fatty-acid--CoA ligase (decanoate), peroxisomal, EC 6.2.1.3
   CoA + ATP + decanoate => diphosphate + AMP + decanoyl-coa  (peroxisome)
   Genes: PAS_chr4_0352

10. fatty-acid--CoA ligase (dodecanoate), peroxisomal, EC 6.2.1.3
   CoA + ATP + dodecanoate => diphosphate + AMP + dodecanoyl-coa  (peroxisome)
   Genes: PAS_chr4_0352

11. fatty-acid--CoA ligase (tetradecanoate), peroxisomal
   CoA + ATP + tetradecanoate => diphosphate + AMP + tetradecanoyl-coa  (peroxisome)
   Genes: PAS_chr4_0352 or PAS_chr1-4_0080

12. fatty-acid--CoA ligase (tetradecenoate), EC 6.2.1.3
   ATP + CoA + tetradecenoate => diphosphate + AMP + tetradecenoyl-coa  (cytosol)

13. fatty-acid--CoA ligase (hexadecanoate), peroxisomal, EC 6.2.1.3
   CoA + ATP + hexadecanoate => diphosphate + AMP + palmitoyl-coa  (peroxisome)
   Genes: PAS_chr4_0352 or PAS_chr1-4_0080

14. fatty-acid--CoA ligase (hexadecenoate)
   ATP + CoA + hexadecenoate => diphosphate + AMP + hexadecenoyl-coa  (cytosol)

15. fatty-acid--CoA ligase (octanoate), peroxisomal, EC 6.2.1.3
   CoA + ATP + octanoate => diphosphate + AMP + octanoyl-coa  (peroxisome)
   Genes: PAS_chr4_0352 or PAS_chr1-4_0080

16. 3-hydroxyacyl-[acyl-carrier-protein] dehydratase (n-C10:0)
   (3r)-3-hydroxydecanoyl-[acyl-carrier protein] => H2O + trans-dec-2-enoyl-[acp]  (mitochondrion)
   Genes: PAS_chr3_0631

17. enoyl-[acyl-carrier-protein] reductase (NADPH) (n-C10:0)
   NADP+ + decanoyl-acp <=> h+ + NADPH + trans-dec-2-enoyl-[acp]  (mitochondrion)
   Genes: PAS_chr4_0311

18. 3-hydroxyacyl-[acyl-carrier-protein] dehydratase (n-C12:0)
   (r)-3-hydroxydodecanoyl-[acp] => H2O + trans-dodec-2-enoyl-[acp]  (mitochondrion)
   Genes: PAS_chr3_0631

19. enoyl-[acyl-carrier-protein] reductase (NADPH) (n-C12:0)
   NADP+ + dodecanoyl-acp <=> h+ + NADPH + trans-dodec-2-enoyl-[acp]  (mitochondrion)
   Genes: PAS_chr4_0311

20. 3-hydroxyacyl-[acyl-carrier-protein] dehydratase (n-C14:0)
   (3r)-3-hydroxytetradecanoyl-[acyl-carrier protein] => H2O + trans-tetradec-2-enoyl-[acp]  (mitochondrion)
   Genes: PAS_chr3_0631

21. enoyl-[acyl-carrier-protein] reductase (NADPH) (n-C14:0)
   NADP+ + myristoyl-acp <=> h+ + NADPH + trans-tetradec-2-enoyl-[acp]  (mitochondrion)
   Genes: PAS_chr4_0311

22. 3-hydroxyacyl-[acyl-carrier-protein] dehydratase (n-C16:0)
   (3r)-3-hydroxypalmitoyl-[acyl-carrier protein] => H2O + trans-hexadec-2-enoyl-[acp]  (mitochondrion)
   Genes: PAS_chr3_0631

23. enoyl-[acyl-carrier-protein] reductase (NADPH) (n-C16:0)
   NADP+ + palmitoyl-acp <=> h+ + NADPH + trans-hexadec-2-enoyl-[acp]  (mitochondrion)
   Genes: PAS_chr4_0311

24. 3-hydroxyacyl-[acyl-carrier-protein] dehydratase (n-C4:0)
   (3r)-3-hydroxybutanoyl-[acyl-carrier protein] => H2O + but-2-enoyl-[acyl-carrier protein]  (mitochondrion)
   Genes: PAS_chr3_0631

25. enoyl-[acyl-carrier-protein] reductase (NADPH) (n-C4:0)
   NADP+ + butyryl-[acp] <=> h+ + NADPH + but-2-enoyl-[acyl-carrier protein]  (mitochondrion)
   Genes: PAS_chr4_0311

26. 3-hydroxyacyl-[acyl-carrier-protein] dehydratase (n-C6:0)
   (r)-3-hydroxyhexanoyl-[acp] => H2O + trans-hex-2-enoyl-[acp]  (mitochondrion)
   Genes: PAS_chr3_0631

27. enoyl-[acyl-carrier-protein] reductase (NADPH) (n-C6:0)
   NADP+ + hexanoyl-[acp] <=> h+ + NADPH + trans-hex-2-enoyl-[acp]  (mitochondrion)
   Genes: PAS_chr4_0311

28. 3-hydroxyacyl-[acyl-carrier-protein] dehydratase (n-C8:0)
   (3r)-3-hydroxyoctanoyl-[acyl-carrier protein] => H2O + trans-oct-2-enoyl-[acp]  (mitochondrion)
   Genes: PAS_chr3_0631

29. enoyl-[acyl-carrier-protein] reductase (NADPH) (n-C8:0)
   NADP+ + octanoyl-acp <=> h+ + NADPH + trans-oct-2-enoyl-[acp]  (mitochondrion)
   Genes: PAS_chr4_0311

30. 3-oxoacyl-[acyl-carrier-protein] reductase (n-C10:0)
   NADP+ + (3r)-3-hydroxydecanoyl-[acyl-carrier protein] <=> h+ + NADPH + 3-oxodecanoyl-[acp]  (mitochondrion)
   Genes: PAS_chr2-1_0520 or PAS_chr2-1_0856

31. 3-oxoacyl-[acyl-carrier-protein] reductase (n-C12:0)
   NADP+ + (r)-3-hydroxydodecanoyl-[acp] <=> h+ + NADPH + 3-oxododecanoyl-[acp]  (mitochondrion)
   Genes: PAS_chr2-1_0520 or PAS_chr2-1_0856

32. 3-oxoacyl-[acyl-carrier-protein] reductase (n-C14:0)
   NADP+ + (3r)-3-hydroxytetradecanoyl-[acyl-carrier protein] <=> h+ + NADPH + 3-oxotetradecanoyl-[acp]  (mitochondrion)
   Genes: PAS_chr2-1_0520 or PAS_chr2-1_0856

33. 3-oxoacyl-[acyl-carrier-protein] reductase (n-C16:0)
   NADP+ + (3r)-3-hydroxypalmitoyl-[acyl-carrier protein] <=> h+ + NADPH + 3-oxohexadecanoyl-[acp]  (mitochondrion)
   Genes: PAS_chr2-1_0520 or PAS_chr2-1_0856

34. 3-oxoacyl-[acyl-carrier-protein] reductase (n-C4:0)
   NADP+ + (3r)-3-hydroxybutanoyl-[acyl-carrier protein] <=> h+ + NADPH + acetoacetyl-[acp]  (mitochondrion)
   Genes: PAS_chr2-1_0520 or PAS_chr2-1_0856

35. 3-oxoacyl-[acyl-carrier-protein] reductase (n-C6:0)
   NADP+ + (r)-3-hydroxyhexanoyl-[acp] <=> h+ + NADPH + 3-oxohexanoyl-[acp]  (mitochondrion)
   Genes: PAS_chr2-1_0520 or PAS_chr2-1_0856

36. 3-oxoacyl-[acyl-carrier-protein] reductase (n-C8:0)
   NADP+ + (3r)-3-hydroxyoctanoyl-[acyl-carrier protein] <=> h+ + NADPH + 3-oxooctanoyl-[acp]  (mitochondrion)
   Genes: PAS_chr2-1_0520 or PAS_chr2-1_0856

37. fatty-acid--CoA ligase (octadecatrienoate)
   ATP + CoA + (9z,12z,15z)-octadecatrienoic acid => diphosphate + AMP + (9z,12z,15z)-octadecatrienoyl-coa  (cytosol)

38. Octadecatrienoyl-CoA desaturase (n-C18:2CoA -> n-C18:3CoA)
   h+ + oxygen + NADPH + (9z,12z,15z)-octadecatrienoyl-coa => 2 H2O + NADP+ + stearidonyl-coa  (cytosol)

39. acetyl-CoA C-acetyltransferase
   2 acetyl-coa => CoA + acetoacetyl-coa  (cytosol)

40. acetyl-CoA carboxylase, reversible reaction
   ATP + acetyl-coa + bicarbonate <=> h+ + phosphate + ADP + malonyl-coa  (cytosol)

41. Malonyl-CoA-ACP transacylase, EC 2.3.1.-, 2.3.1.0, 2.3.1.39
   malonyl-coa + acyl carrier protein <=> CoA + malonyl-[acyl-carrier protein]  (cytosol)

42. Acetyl-[acyl-carrier-protein]:malonyl-[acyl-carrier-protein]
   acetyl-acp + malonyl-[acyl-carrier protein] => CO2 + acyl carrier protein + acetoacetyl-[acp]  (cytosol)

43. Acetyl-CoA ACP transacylase, EC 2.3.1.-, 2.3.1.179, 2.3.1.180
   acetyl-coa + acyl carrier protein <=> CoA + acetyl-acp  (cytosol)

44. fatty-acyl-ACP hydrolase
   H2O + dodecanoyl-acp <=> h+ + acyl carrier protein + dodecanoate  (cytosol)

45. fatty-acyl-ACP hydrolase
   H2O + myristoyl-acp <=> h+ + acyl carrier protein + tetradecanoate  (cytosol)

46. fatty-acyl-ACP hydrolase
   H2O + palmitoyl-acp <=> h+ + hexadecanoate + acyl carrier protein  (cytosol)

47. fatty-acyl-ACP hydrolase, EC 3.1.2.14
   H2O + octadecanoyl-acp <=> h+ + octadecanoate + acyl carrier protein  (cytosol)

48. fatty-acid--CoA ligase (octadecanoate), EC 6.2.1.3
   ATP + CoA + octadecanoate => diphosphate + AMP + stearoyl-coa  (cytosol)

49. stearoyl-CoA desaturase (n-C18:0CoA -> n-C18:1CoA), EC 1.14.19.1
   h+ + oxygen + NADPH + stearoyl-coa => 2 H2O + NADP+ + octadecenoyl-coa  (cytosol)

50. fatty-acid-CoA thioesterase (octadecanoate), EC 3.1.2.2
   H2O + stearoyl-coa => h+ + CoA + octadecanoate  (cytosol)
   Genes: PAS_chr2-2_0107

51. steroyl-CoA,hydrogen-donor:oxygen oxidoreductase
   2 h+ + oxygen + 2 ferrocytochrome b5 + stearoyl-coa => 2 H2O + 2 ferricytochrome b5 + octadecenoyl-coa  (cytosol)

52. Stearoyl-CoA:malonyl-CoA C-acyltransferase
   malonyl-coa + stearoyl-coa => CO2 + CoA + 3-oxoicosanoyl-coa  (cytosol)

53. 3-Eicosanoyl-CoA reductase
   h+ + NADPH + 3-oxoicosanoyl-coa => NADP+ + 3-hydroxyeicosanoyl-coa  (cytosol)

54. 3-Hydroxyeicosanoyl-CoA dehydrogenase
   3-hydroxyeicosanoyl-coa => H2O + trans-eicosa-2-enoyl-coa  (cytosol)

55. (2E)-Eicosanoyl-CoA reductase
   h+ + NADPH + trans-eicosa-2-enoyl-coa => NADP+ + eicosanoyl-coa  (cytosol)

56. Eicosanoyl-CoA:malonyl-CoA C-acyltransferase
   malonyl-coa + eicosanoyl-coa => CO2 + CoA + 3-oxodocosanoyl-coa  (cytosol)

57. 3-Docosanoyl-CoA reductase
   h+ + NADPH + 3-oxodocosanoyl-coa => NADP+ + 3-hydroxydocosanoyl-coa  (cytosol)

58. 3-Hydroxydocosanoyl-CoA dehydrogenase
   3-hydroxydocosanoyl-coa => H2O + trans-docosa-2-enoyl-coa  (cytosol)

59. (2E)-Docosanoyl-CoA reductase
   h+ + NADPH + trans-docosa-2-enoyl-coa => NADP+ + docosanoyl-coa  (cytosol)

60. Docosanoyl-CoA:malonyl-CoA C-acyltransferase
   malonyl-coa + docosanoyl-coa => CO2 + CoA + 3-oxotetracosanoyl-coa  (cytosol)

61. 3-tetracosanoyl-CoA reductase
   h+ + NADPH + 3-oxotetracosanoyl-coa => NADP+ + 3-hydroxytetracosanoyl-coa  (cytosol)

62. 3-Hydroxytetracosanoyl-CoA dehydrogenase
   3-hydroxytetracosanoyl-coa => H2O + trans-tetracosa-2-enoyl-coa  (cytosol)

63. (2E)-tetracosanoyl-CoA reductase
   h+ + NADPH + trans-tetracosa-2-enoyl-coa => NADP+ + tetracosanoyl-coa  (cytosol)

64. fatty-acid--CoA ligase (hexadecanoate), EC 6.2.1.3
   ATP + CoA + hexadecanoate => diphosphate + AMP + palmitoyl-coa  (cytosol)

65. Palmitoyl-CoA desaturase (n-C16:0CoA -> n-C16:1CoA), EC 1.14.19.1
   h+ + oxygen + NADPH + palmitoyl-coa => 2 H2O + NADP+ + hexadecenoyl-coa  (cytosol)

66. fatty-acid-CoA thioesterase (hexadecanoate), EC 3.1.2.2, 3.1.2.22
   H2O + palmitoyl-coa => h+ + CoA + hexadecanoate  (cytosol)
   Genes: PAS_chr2-2_0107

67. palmitoyl-CoA:malonyl-CoA C-acyltransferase
   malonyl-coa + palmitoyl-coa => CO2 + CoA + 3-oxooctadecanoyl-coa  (cytosol)

68. 3-octadecanoyl-CoA reductase
   h+ + NADPH + 3-oxooctadecanoyl-coa => NADP+ + 3-hydroxyoctadecanoyl-coa  (cytosol)

69. 3-Hydroxyoctadecanoyl-CoA dehydrogenase
   3-hydroxyoctadecanoyl-coa => H2O + trans-octadec-2-enoyl-coa  (cytosol)

70. (2E)-octadecanoyl-CoA reductase
   h+ + NADPH + trans-octadec-2-enoyl-coa => NADP+ + stearoyl-coa  (cytosol)

71. fatty-acid--CoA ligase (tetradecanoate)
   ATP + CoA + tetradecanoate => diphosphate + AMP + tetradecanoyl-coa  (cytosol)

72. fatty-acid-CoA thioesterase (tetradecanoate), EC 3.1.2.2
   H2O + tetradecanoyl-coa => h+ + CoA + tetradecanoate  (cytosol)

73. Myristicoyl-CoA desaturase (n-C14:0CoA -> n-C14:1CoA), EC 1.14.19.1
   h+ + oxygen + NADPH + tetradecanoyl-coa => 2 H2O + NADP+ + tetradecenoyl-coa  (cytosol)

74. tetradecanoyl-CoA:malonyl-CoA C-acyltransferase
   malonyl-coa + tetradecanoyl-coa => CO2 + CoA + 3-oxohexadecanoyl-coa  (cytosol)

75. 3-hexadecanoyl-CoA reductase
   h+ + NADPH + 3-oxohexadecanoyl-coa => NADP+ + (s)-3-hydroxyhexadecanoyl-coa  (cytosol)

76. 3-Hydroxyhexadecanoyl-CoA dehydrogenase
   (s)-3-hydroxyhexadecanoyl-coa => H2O + trans-hexadec-2-enoyl-coa  (cytosol)

77. (2E)-hexadecanoyl-CoA reductase
   h+ + NADPH + trans-hexadec-2-enoyl-coa => NADP+ + palmitoyl-coa  (cytosol)

78. (3R)-3-Hydroxybutanoyl-[acyl-carrier protein]:NADP+ oxidoreductase
   h+ + NADPH + acetoacetyl-[acp] => NADP+ + (3r)-3-hydroxybutanoyl-[acyl-carrier protein]  (cytosol)
   Genes: PAS_chr1-4_0295 and PAS_chr1-1_0008

79. (3R)-3-Hydroxybutanoyl-[acyl-carrier-protein] hydro-lyase
   (3r)-3-hydroxybutanoyl-[acyl-carrier protein] => H2O + but-2-enoyl-[acyl-carrier protein]  (cytosol)
   Genes: PAS_chr1-1_0008

80. Butyryl-[acyl-carrier protein] reductase
   h+ + NADPH + but-2-enoyl-[acyl-carrier protein] => NADP+ + butyryl-[acp]  (cytosol)
   Genes: PAS_chr1-1_0008

81. butyryl-[acyl-carrier protein]:malonyl-[acyl-carrier-protein]
   malonyl-[acyl-carrier protein] + butyryl-[acp] => CO2 + acyl carrier protein + 3-oxohexanoyl-[acp]  (cytosol)

82. (3R)-3-Hydroxyhexanoyl-[acyl-carrier-protein]:NADP+ oxidoreductase
   h+ + NADPH + 3-oxohexanoyl-[acp] => NADP+ + (r)-3-hydroxyhexanoyl-[acp]  (cytosol)
   Genes: PAS_chr1-4_0295 and PAS_chr1-1_0008

83. (3R)-3-Hydroxyhexanoyl-[acyl-carrier-protein] hydro-lyase
   (r)-3-hydroxyhexanoyl-[acp] => H2O + trans-hex-2-enoyl-[acp]  (cytosol)
   Genes: PAS_chr1-1_0008

84. Hexanoyl-[acyl-carrier protein] reductase
   h+ + NADPH + trans-hex-2-enoyl-[acp] => NADP+ + hexanoyl-[acp]  (cytosol)
   Genes: PAS_chr1-1_0008

85. hexanoyl-[acyl-carrier protein]:malonyl-[acyl-carrier-protein]
   malonyl-[acyl-carrier protein] + hexanoyl-[acp] => CO2 + acyl carrier protein + 3-oxooctanoyl-[acp]  (cytosol)

86. (3R)-3-Hydroxyoctanoyl-[acyl-carrier-protein]:NADP+ oxidoreductase
   h+ + NADPH + 3-oxooctanoyl-[acp] => NADP+ + (3r)-3-hydroxyoctanoyl-[acyl-carrier protein]  (cytosol)
   Genes: PAS_chr1-4_0295 and PAS_chr1-1_0008

87. (3R)-3-Hydroxyoctanoyl-[acyl-carrier-protein] hydro-lyase
   (3r)-3-hydroxyoctanoyl-[acyl-carrier protein] => H2O + trans-oct-2-enoyl-[acp]  (cytosol)
   Genes: PAS_chr1-1_0008

88. Octanoyl-[acyl-carrier protein] reductase
   h+ + NADPH + trans-oct-2-enoyl-[acp] => NADP+ + octanoyl-acp  (cytosol)
   Genes: PAS_chr1-1_0008

89. Octanoyl-[acyl-carrier protein]:malonyl-[acyl-carrier-protein]
   malonyl-[acyl-carrier protein] + octanoyl-acp => CO2 + acyl carrier protein + 3-oxodecanoyl-[acp]  (cytosol)

90. (3R)-3-Hydroxydecanoyl-[acyl-carrier-protein]:NADP+ oxidoreductase
   h+ + NADPH + 3-oxodecanoyl-[acp] => NADP+ + (3r)-3-hydroxydecanoyl-[acyl-carrier protein]  (cytosol)
   Genes: PAS_chr1-4_0295 and PAS_chr1-1_0008

91. (3R)-3-Hydroxydecanoyl-[acyl-carrier-protein] hydro-lyase
   (3r)-3-hydroxydecanoyl-[acyl-carrier protein] => H2O + trans-dec-2-enoyl-[acp]  (cytosol)
   Genes: PAS_chr1-1_0008

92. Decanoyl-[acyl-carrier protein] reductase
   h+ + NADPH + trans-dec-2-enoyl-[acp] => NADP+ + decanoyl-acp  (cytosol)
   Genes: PAS_chr1-1_0008

93. Decanoyl-[acyl-carrier protein]:malonyl-[acyl-carrier-protein]
   malonyl-[acyl-carrier protein] + decanoyl-acp => CO2 + acyl carrier protein + 3-oxododecanoyl-[acp]  (cytosol)

94. (3R)-3-Hydroxydodecanoyl-[acyl-carrier-protein]:NADP+ oxidoreductase
   h+ + NADPH + 3-oxododecanoyl-[acp] => NADP+ + (r)-3-hydroxydodecanoyl-[acp]  (cytosol)
   Genes: PAS_chr1-4_0295 and PAS_chr1-1_0008

95. (3R)-3-Hydroxydodecanoyl-[acyl-carrier-protein] hydro-lyase
   (r)-3-hydroxydodecanoyl-[acp] => H2O + trans-dodec-2-enoyl-[acp]  (cytosol)
   Genes: PAS_chr1-1_0008

96. Dodecanoyl-[acyl-carrier protein] reductase
   h+ + NADPH + trans-dodec-2-enoyl-[acp] => NADP+ + dodecanoyl-acp  (cytosol)
   Genes: PAS_chr1-1_0008

97. dodecanoyl-[acyl-carrier-protein]:malonyl-[acyl-carrier-protein]
   malonyl-[acyl-carrier protein] + dodecanoyl-acp => CO2 + acyl carrier protein + 3-oxotetradecanoyl-[acp]  (cytosol)

98. (3R)-3-Hydroxytetradecanoyl-[acyl-carrier-protein]:NADP+
   h+ + NADPH + 3-oxotetradecanoyl-[acp] => NADP+ + (3r)-3-hydroxytetradecanoyl-[acyl-carrier protein]  (cytosol)
   Genes: PAS_chr1-4_0295 and PAS_chr1-1_0008

99. (3R)-3-Hydroxymiristoyl-[acyl-carrier-protein] hydro-lyase
   (3r)-3-hydroxytetradecanoyl-[acyl-carrier protein] => H2O + trans-tetradec-2-enoyl-[acp]  (cytosol)
   Genes: PAS_chr1-1_0008

100. Tetradecanoyl-[acyl-carrier protein] reductase
   h+ + NADPH + trans-tetradec-2-enoyl-[acp] => NADP+ + myristoyl-acp  (cytosol)
   Genes: PAS_chr1-1_0008

101. Tetradecanoyl-[acyl-carrier protein]:malonyl-[acyl-carrier-protein]
   malonyl-[acyl-carrier protein] + myristoyl-acp => CO2 + acyl carrier protein + 3-oxohexadecanoyl-[acp]  (cytosol)

102. (3R)-3-Hydroxypalmitoyl-[acyl-carrier-protein]:NADP+ oxidoreductase
   h+ + NADPH + 3-oxohexadecanoyl-[acp] => NADP+ + (3r)-3-hydroxypalmitoyl-[acyl-carrier protein]  (cytosol)
   Genes: PAS_chr1-4_0295 and PAS_chr1-1_0008

103. (3R)-3-Hydroxypalmitoyl-[acyl-carrier-protein] hydro-lyase
   (3r)-3-hydroxypalmitoyl-[acyl-carrier protein] => H2O + trans-hexadec-2-enoyl-[acp]  (cytosol)
   Genes: PAS_chr1-1_0008

104. Hexadecanoyl-[acyl-carrier protein]:malonyl-CoA
   h+ + NADPH + trans-hexadec-2-enoyl-[acp] => NADP+ + palmitoyl-acp  (cytosol)
   Genes: PAS_chr1-1_0008

105. hexadecanoyl-[acyl-carrier-protein]:malonyl-[acyl-carrier-protein]
   malonyl-[acyl-carrier protein] + palmitoyl-acp => CO2 + acyl carrier protein + 3-oxostearoyl-[acp]  (cytosol)

106. (3R)-3-Hydroxystearoyl-[acyl-carrier-protein]:NADP+ oxidoreductase
   h+ + NADPH + 3-oxostearoyl-[acp] => NADP+ + 3-hydroxyoctadecanoyl-[acp]  (cytosol)
   Genes: PAS_chr1-4_0295 and PAS_chr1-1_0008

107. (3R)-3-hydroxystearoyl ACP dehydrase
   3-hydroxyoctadecanoyl-[acp] => H2O + (2e)-octadecenoyl-[acp]  (cytosol)
   Genes: PAS_chr1-1_0008

108. Octadecanenoyl-[acyl-carrier protein] reductase
   h+ + NADPH + (2e)-octadecenoyl-[acp] => NADP+ + octadecanoyl-acp  (cytosol)
   Genes: PAS_chr1-1_0008

109. Octadecanoyl CoA transferase
   CoA + octadecanoyl-acp => stearoyl-coa + acyl carrier protein  (cytosol)

110. Hexadecanoyl CoA transferase
   CoA + palmitoyl-acp => palmitoyl-coa + acyl carrier protein  (cytosol)

111. Tetradecanoyl CoA transferase
   CoA + myristoyl-acp => acyl carrier protein + tetradecanoyl-coa  (cytosol)

112. Dodecanoyl CoA transferase
   CoA + dodecanoyl-acp => acyl carrier protein + dodecanoyl-coa  (cytosol)

113. dodecanoyl-CoA:malonyl-CoA C-acyltransferase
   malonyl-coa + dodecanoyl-coa => CO2 + CoA + 3-oxotetradecanoyl-coa  (cytosol)

114. 3-tetradecanoyl-CoA reductase
   h+ + NADPH + 3-oxotetradecanoyl-coa => NADP+ + (s)-3-hydroxytetradecanoyl-coa  (cytosol)

115. 3-Hydroxytetradecanoyl-CoA dehydrogenase
   (s)-3-hydroxytetradecanoyl-coa => H2O + trans-tetradec-2-enoyl-coa  (cytosol)

116. (2E)-tetradecanoyl-CoA reductase
   h+ + NADPH + trans-tetradec-2-enoyl-coa => NADP+ + tetradecanoyl-coa  (cytosol)

117. carnitine O-aceyltransferase, mitochondrial, EC 2.3.1.7
   CoA + o-acetylcarnitine <=> acetyl-coa + carnitine  (mitochondrion)
   Genes: PAS_chr1-4_0074 or PAS_chr3_0069

118. acetyl-CoA C-acetyltransferase, mitochondrial, EC 2.3.1.9
   2 acetyl-coa => CoA + acetoacetyl-coa  (mitochondrion)
   Genes: PAS_chr1-4_0304

119. Acetyl-CoA ACP transacylase, EC 2.3.1.-, 2.3.1.179, 2.3.1.180
   acetyl-coa + acyl carrier protein <=> CoA + acetyl-acp  (mitochondrion)

120. beta-ketoacyl-ACP synthase
   h+ + acetyl-acp + malonyl-[acyl-carrier protein] => CO2 + acyl carrier protein + acetoacetyl-[acp]  (mitochondrion)
   Genes: PAS_chr4_0511

121. Malonyl-CoA-ACP transacylase, mitochondrial, EC 2.3.1.-, 2.3.1.0, 2.3.1.39
   malonyl-coa + acyl carrier protein <=> CoA + malonyl-[acyl-carrier protein]  (mitochondrion)
   Genes: PAS_chr2-1_0224

122. 3-oxoacyl-[acyl-carrier-protein] synthase (n-C10:0)
   h+ + malonyl-[acyl-carrier protein] + octanoyl-acp => CO2 + acyl carrier protein + 3-oxodecanoyl-[acp]  (mitochondrion)
   Genes: PAS_chr4_0511

123. 3-oxoacyl-[acyl-carrier-protein] synthase (n-C12:0)
   h+ + malonyl-[acyl-carrier protein] + decanoyl-acp => CO2 + acyl carrier protein + 3-oxododecanoyl-[acp]  (mitochondrion)
   Genes: PAS_chr4_0511

124. 3-oxoacyl-[acyl-carrier-protein] synthase (n-C14:0)
   h+ + malonyl-[acyl-carrier protein] + dodecanoyl-acp => CO2 + acyl carrier protein + 3-oxotetradecanoyl-[acp]  (mitochondrion)
   Genes: PAS_chr4_0511

125. 3-oxoacyl-[acyl-carrier-protein] synthase (n-C16:0)
   h+ + malonyl-[acyl-carrier protein] + myristoyl-acp => CO2 + acyl carrier protein + 3-oxohexadecanoyl-[acp]  (mitochondrion)
   Genes: PAS_chr4_0511

126. 3-oxoacyl-[acyl-carrier-protein] synthase (n-C18:0), EC 2.3.1.41
   h+ + malonyl-[acyl-carrier protein] + palmitoyl-acp => CO2 + acyl carrier protein + 3-oxostearoyl-[acp]  (mitochondrion)
   Genes: PAS_chr4_0511

127. 3-oxoacyl-[acyl-carrier-protein] reductase (n-C18:0)
   h+ + NADPH + 3-oxostearoyl-[acp] <=> NADP+ + 3-hydroxyoctadecanoyl-[acp]  (mitochondrion)
   Genes: PAS_chr2-1_0520 or PAS_chr2-1_0856

128. 3-hydroxyacyl-[acyl-carrier-protein] dehydratase (n-C18:0)
   3-hydroxyoctadecanoyl-[acp] => H2O + (2e)-octadecenoyl-[acp]  (mitochondrion)
   Genes: PAS_chr3_0631

129. enoyl-[acyl-carrier-protein] reductase (NADH) (n-C18:0)
   h+ + NADPH + (2e)-octadecenoyl-[acp] <=> NADP+ + octadecanoyl-acp  (mitochondrion)
   Genes: PAS_chr4_0311

130. 3-oxoacyl-[acyl-carrier-protein] synthase (n-C6:0)
   h+ + malonyl-[acyl-carrier protein] + butyryl-[acp] => CO2 + acyl carrier protein + 3-oxohexanoyl-[acp]  (mitochondrion)
   Genes: PAS_chr4_0511

131. 3-oxoacyl-[acyl-carrier-protein] synthase (n-C8:0)
   h+ + malonyl-[acyl-carrier protein] + hexanoyl-[acp] => CO2 + acyl carrier protein + 3-oxooctanoyl-[acp]  (mitochondrion)
   Genes: PAS_chr4_0511

132. Acetyl-Coa carboxylase, mitochondrial, EC 6.4.1.2
   ATP + acetyl-coa + bicarbonate <=> h+ + phosphate + ADP + malonyl-coa  (mitochondrion)
   Genes: PAS_chr1-4_0249

133. carnitine O-acetyltransferase, EC 2.3.1.7
   acetyl-coa + carnitine <=> CoA + o-acetylcarnitine  (cytosol)
   Genes: PAS_chr3_0761

134. fatty-acid--CoA ligase (octadecenoate)
   ATP + CoA + octadecenoate => diphosphate + AMP + octadecenoyl-coa  (cytosol)

135. fatty-acid--CoA ligase (octadecynoate)
   ATP + CoA + octadecadienoate => diphosphate + AMP + octadecynoyl-coa  (cytosol)

136. fatty-acid--CoA ligase (octadecenoate)
   CoA + ATP + octadecenoate => diphosphate + AMP + octadecenoyl-coa  (peroxisome)
   Genes: PAS_chr4_0352 or PAS_chr1-4_0080

137. peroxisomal acyl-CoA thioesterase (C18:1)
   H2O + octadecenoyl-coa => CoA + h+ + octadecenoate  (peroxisome)
   Genes: PAS_chr2-1_0545

138. fatty-acid--CoA ligase (octadecynoate)
   CoA + ATP + octadecadienoate => diphosphate + AMP + octadecynoyl-coa  (peroxisome)
   Genes: PAS_chr4_0352 or PAS_chr1-4_0080

139. peroxisomal acyl-CoA thioesterase (C18:2)
   H2O + octadecynoyl-coa => CoA + h+ + octadecadienoate  (peroxisome)
   Genes: PAS_chr2-1_0545

140. fatty-acid--CoA ligase (octadecatrienoate)
   CoA + ATP + (9z,12z,15z)-octadecatrienoic acid => diphosphate + AMP + (9z,12z,15z)-octadecatrienoyl-coa  (peroxisome)
   Genes: PAS_chr4_0352 or PAS_chr1-4_0080

141. peroxisomal acyl-CoA thioesterase (C18:3)
   H2O + (9z,12z,15z)-octadecatrienoyl-coa => CoA + h+ + (9z,12z,15z)-octadecatrienoic acid  (peroxisome)
   Genes: PAS_chr2-1_0545

142. peroxisomal acyl-CoA thioesterase (C14:1)
   H2O + tetradecenoyl-coa => CoA + h+ + tetradecenoate  (peroxisome)
   Genes: PAS_chr2-1_0545

143. fatty-acid--CoA ligase (tetradecenoate), peroxisomal, EC 6.2.1.3
   CoA + ATP + tetradecenoate => diphosphate + AMP + tetradecenoyl-coa  (peroxisome)
   Genes: PAS_chr4_0352 or PAS_chr1-4_0080

144. peroxisomal acyl-CoA thioesterase (C16:1)
   H2O + hexadecenoyl-coa => CoA + h+ + hexadecenoate  (peroxisome)
   Genes: PAS_chr2-1_0545

145. fatty-acid--CoA ligase (hexadecenoate), peroxisomal
   CoA + ATP + hexadecenoate => diphosphate + AMP + hexadecenoyl-coa  (peroxisome)
   Genes: PAS_chr4_0352 or PAS_chr1-4_0080

146. peroxisomal acyl-CoA thioesterase (c26:0)
   H2O + hexacosanoyl-coa => CoA + h+ + hexacosanoate  (peroxisome)
   Genes: PAS_chr2-1_0545

147. fatty-acid--CoA ligase (n-C26:0), peroxisomal
   CoA + ATP + hexacosanoate => diphosphate + AMP + hexacosanoyl-coa  (peroxisome)
   Genes: PAS_chr1-4_0080 or PAS_chr4_0352